SRR9275104.asm1 (Gibbons-Lab/2021_microbiome_course_data): Citric Acid Cycle
Organism: an organism or community that the file does not name
12 reactions and 14 genes.
The model file names no subsystems; reactions are grouped by the subsystem or pathway that their identifiers have in BiGG, VMH, KEGG or MetaCyc, so a group may be only a fragment of its pathway.

1. FRD, EC 1.3.5.1
   FADH2 + Fumarate → FAD + Succinate  (cytosol)
   Genes: k141_30_207 or (k141_30_206 and k141_30_207)

2. Succinyl-CoA synthetase (ADP-forming) (SUCOAS), EC 6.2.1.5
   ATP + CoA + Succinate ⇌ ADP + Phosphate + Succinyl-CoA  (cytosol)
   Genes: k141_56_157 and k141_56_158

3. Fumarate reductase (FRD2)
   Fumarate + Menaquinol 8 → Menaquinone 8 + Succinate  (cytosol)
   Genes: k141_30_207 or (k141_30_206 and k141_30_207)

4. Fumarate reductase (FRD3), EC 1.3.99.1
   2-Demethylmenaquinol 8 + Fumarate → 2-Demethylmenaquinone 8 + Succinate  (cytosol)
   Genes: k141_30_207 or (k141_30_206 and k141_30_207)

5. Malate dehydrogenase (MDH), EC 1.1.1.299, 1.1.1.37
   L-Malate + NAD+ ⇌ H+ + NADH + Oxaloacetate  (cytosol)
   Genes: k141_46_96 or k141_47_5

6. Citrate synthase (CS), EC 2.3.3.1, 2.3.3.16, 2.3.3.3
   Acetyl-CoA + H2O + Oxaloacetate → Citrate + CoA + H+  (cytosol)
   Genes: k141_30_76

7. Aconitate hydratase (ACONT), EC 4.2.1.3
   Citrate ⇌ Isocitrate  (cytosol)
   Genes: k141_46_161 or k141_50_206 or (k141_50_206 and k141_50_207)

8. Aconitase (half-reaction B, Isocitrate hydro-lyase) (ACONTb), EC 4.2.1.3
   Cis-Aconitate + H2O ⇌ Isocitrate  (cytosol)
   Genes: k141_46_161 or k141_50_206

9. Isocitrate dehydrogenase (NADP) (ICDHyr), EC 1.1.1.42
   Isocitrate + NADP+ ⇌ 2-Oxoglutarate + CO2 + NADPH  (cytosol)
   Genes: k141_32_23 or k141_56_125

10. 2-Oxogluterate dehydrogenase (AKGDH), EC 1.2.1.52, 1.2.4.2, 1.8.1.4, 2.3.1.61
   2-Oxoglutarate + CoA + NAD+ → CO2 + NADH + Succinyl-CoA  (cytosol)
   Genes: k141_54_168

11. Aconitase (half-reaction A, Citrate hydro-lyase) (ACONTa), EC 4.2.1.3
   Citrate ⇌ Cis-Aconitate + H2O  (cytosol)
   Genes: k141_46_161 or k141_50_206

12. Succinate dehydrogenase (SUCD1), EC 1.3.5.1
   FADH2 + Fumarate → FAD + Succinate  (cytosol)
   Genes: k141_30_207 or k141_32_28 or (k141_30_206 and k141_30_207)